A KEGG organism pathway
Organism: Pseudomonas plecoglossicida (Prokaryotes > Bacteria > other Gammaproteobacteria > Pseudomonas) (part 2 of 2)
Genes are placed on KEGG's reference pathway by orthology. The organism may not use every step.

Reaction sequence 15
7) Cobalt-precorrin 5A => Cobalt-precorrin 5B. Cobalt-precorrin 5A + H2O <=> Cobalt-precorrin 5B + Acetaldehyde (R07772, EC 3.7.1.12). Catalysed by cobalt-precorrin 5A hydrolase: RK21_01781; cobalt-precorrin 5A hydrolase / cobalt-factor III methyltransferase / precorrin-3B C17-methyltransferase: RK21_05709.
8) Cobalt-precorrin 5B => Cobalt-precorrin 6. Cobalt-precorrin 5B + S-Adenosyl-L-methionine <=> Cobalt-precorrin 6 + S-Adenosyl-L-homocysteine (R07773, EC 2.1.1.195). Catalysed by cobalt-precorrin-5B (C1)-methyltransferase: RK21_05703.
9) Cobalt-precorrin 6 => Cobalt-dihydro-precorrin 6. Cobalt-precorrin 6 + NADH + H+ <=> Cobalt-dihydro-precorrin 6 + NAD+ (R05812, EC 1.3.1.106). Catalysed by precorrin-6A/cobalt-precorrin-6A reductase: RK21_05702.
10) Cobalt-dihydro-precorrin 6 => Cobalt-precorrin 7. Cobalt-dihydro-precorrin 6 + S-Adenosyl-L-methionine <=> Cobalt-precorrin 7 + S-Adenosyl-L-homocysteine + CO2 (R07774, EC 2.1.1.196). Catalysed by precorrin-6B C5,15-methyltransferase / cobalt-precorrin-6B C5,C15-methyltransferase: RK21_05704.
11) Cobalt-precorrin 7 => Cobalt-precorrin 8. Cobalt-precorrin 7 + S-Adenosyl-L-methionine <=> Cobalt-precorrin 8 + S-Adenosyl-L-homocysteine (R07775, EC 2.1.1.289). Catalysed by precorrin-6B C5,15-methyltransferase / cobalt-precorrin-6B C5,C15-methyltransferase: RK21_05704.
12) Cobalt-precorrin 8 <=> Cobyrinate (R05814, EC 5.4.99.60). Catalysed by precorrin-8X/cobalt-precorrin-8 methylmutase: RK21_05707.
13) Cobyrinate => Cob(II)yrinate a,c diamide. Cobyrinate + 2 L-Glutamine + 2 ATP + 2 H2O <=> Cob(II)yrinate a,c diamide + 2 L-Glutamate + 2 ADP + 2 Orthophosphate (R05815, EC 6.3.5.11). Catalysed by cobyrinic acid a,c-diamide synthase: RK21_03730.

Reaction sequence 16
1) Uroporphyrinogen III => Precorrin 2. Reaction R03194 (RK21_01193, RK21_03342, RK21_05287), as in step 6 of reaction sequence 5.
2) Precorrin 2 => Precorrin 3A. S-Adenosyl-L-methionine + Precorrin 2 <=> S-Adenosyl-L-homocysteine + Precorrin 3A + H+ (R03948, EC 2.1.1.130). Catalysed by precorrin-2/cobalt-factor-2 C20-methyltransferase: RK21_05708.
3) Precorrin 3A => Precorrin 3B. Precorrin 3A + Oxygen + NADH + H+ <=> Precorrin 3B + NAD+ + H2O (R05217, EC 1.14.13.83). Catalysed by precorrin-3B synthase: RK21_05706.
4) Precorrin 3B => Precorrin 4. S-Adenosyl-L-methionine + Precorrin 3B <=> S-Adenosyl-L-homocysteine + Precorrin 4 (R05180, EC 2.1.1.131). Catalysed by cobalt-precorrin 5A hydrolase / cobalt-factor III methyltransferase / precorrin-3B C17-methyltransferase: RK21_05709.
5) Precorrin 4 => Precorrin 5. S-Adenosyl-L-methionine + Precorrin 4 <=> S-Adenosyl-L-homocysteine + Precorrin 5 (R05181, EC 2.1.1.133). Catalysed by precorrin-4/cobalt-precorrin-4 C11-methyltransferase: RK21_01780.
6) Precorrin 5 => Precorrin 6X. Precorrin 6X + Acetate + S-Adenosyl-L-homocysteine <=> Precorrin 5 + S-Adenosyl-L-methionine + H2O (R05219, EC 2.1.1.152). Catalysed by precorrin-6A synthase: RK21_01404.
7) Precorrin 6X => Precorrin 6Y. Precorrin 6Y + NADP+ <=> Precorrin 6X + NADPH + H+ (R05150, EC 1.3.1.54). Catalysed by precorrin-6A/cobalt-precorrin-6A reductase: RK21_05702.
8) Precorrin 6Y => Precorrin 8X. 2 S-Adenosyl-L-methionine + Precorrin 6Y <=> 2 S-Adenosyl-L-homocysteine + Precorrin 8X + CO2 (R05149, EC 2.1.1.132). Catalysed by precorrin-6B C5,15-methyltransferase / cobalt-precorrin-6B C5,C15-methyltransferase: RK21_05704.
9) Precorrin 8X <=> Hydrogenobyrinate (R05177, EC 5.4.99.61). Catalysed by precorrin-8X/cobalt-precorrin-8 methylmutase: RK21_05707.
10) Hydrogenobyrinate => Hydrogenobyrinate a,c diamide. Hydrogenobyrinate + 2 L-Glutamine + 2 ATP + 2 H2O <=> Hydrogenobyrinate a,c diamide + 2 Orthophosphate + 2 L-Glutamate + 2 ADP (R05224, EC 6.3.5.9). Catalysed by cobyrinic acid a,c-diamide synthase: RK21_03730.
11) Hydrogenobyrinate a,c diamide => Cob(II)yrinate a,c diamide. Hydrogenobyrinate a,c diamide + Cobalt ion + ATP + H2O <=> Cob(II)yrinate a,c diamide + Orthophosphate + ADP + H+ (R05227, EC 6.6.1.2). Catalysed by cobaltochelatase CobN: RK21_02331.

Reaction sequence 17 (genes listed for only part of it)
1) Malonyl-[acyl-carrier protein] => Malonyl-[acp] methyl ester. S-Adenosyl-L-methionine + Malonyl-[acyl-carrier protein] <=> S-Adenosyl-L-homocysteine + Malonyl-[acp] methyl ester (R09543, EC 2.1.1.197). Catalysed by malonyl-CoA O-methyltransferase: RK21_04653.
2) Malonyl-[acp] methyl ester => 3-Ketoglutaryl-[acp] methyl ester. Malonyl-[acp] methyl ester + Malonyl-[acyl-carrier protein] <=> 3-Ketoglutaryl-[acp] methyl ester + CO2 + Acyl-carrier protein (R10115, EC 2.3.1.179, 2.3.1.41). Catalysed by 3-oxoacyl-[acyl-carrier-protein] synthase I: RK21_00925; 3-oxoacyl-[acyl-carrier-protein] synthase II: RK21_02448, RK21_02449, RK21_03477.
3) 3-Ketoglutaryl-[acp] methyl ester => 3-Hydroxyglutaryl-[acp] methyl ester. 3-Ketoglutaryl-[acp] methyl ester + NADPH + H+ <=> 3-Hydroxyglutaryl-[acp] methyl ester + NADP+ (R10116, EC 1.1.1.100). Catalysed by 3-oxoacyl-[acyl-carrier protein] reductase: RK21_01227, RK21_01248, RK21_02446, RK21_02775, RK21_03479, RK21_03540, RK21_04421.
4) 3-Hydroxyglutaryl-[acp] methyl ester => Enoylglutaryl-[acp] methyl ester. 3-Hydroxyglutaryl-[acp] methyl ester <=> Enoylglutaryl-[acp] methyl ester + H2O (R10117, EC 4.2.1.59). Catalysed by 3-hydroxyacyl-[acyl-carrier-protein] dehydratase: RK21_03801.
5) Enoylglutaryl-[acp] methyl ester => Glutaryl-[acp] methyl ester. Reaction R10118. No gene is listed for this step.
6) Glutaryl-[acp] methyl ester => 3-Ketopimeloyl-[acp] methyl ester. Glutaryl-[acp] methyl ester + Malonyl-[acyl-carrier protein] <=> 3-Ketopimeloyl-[acp] methyl ester + CO2 + Acyl-carrier protein (R10119, EC 2.3.1.179, 2.3.1.41). Catalysed by 3-oxoacyl-[acyl-carrier-protein] synthase I: RK21_00925; 3-oxoacyl-[acyl-carrier-protein] synthase II: RK21_02448, RK21_02449, RK21_03477.
7) 3-Ketopimeloyl-[acp] methyl ester => 3-Hydroxypimeloyl-[acp] methyl ester. 3-Ketopimeloyl-[acp] methyl ester + NADPH + H+ <=> 3-Hydroxypimeloyl-[acp] methyl ester + NADP+ (R10120, EC 1.1.1.100). Catalysed by 3-oxoacyl-[acyl-carrier protein] reductase: RK21_01227, RK21_01248, RK21_02446, RK21_02775, RK21_03479, RK21_03540, RK21_04421.
8) 3-Hydroxypimeloyl-[acp] methyl ester => Enoylpimeloyl-[acp] methyl ester. 3-Hydroxypimeloyl-[acp] methyl ester <=> Enoylpimeloyl-[acp] methyl ester + H2O (R10121, EC 4.2.1.59). Catalysed by 3-hydroxyacyl-[acyl-carrier-protein] dehydratase: RK21_03801.
9) Enoylpimeloyl-[acp] methyl ester => Pimeloyl-[acyl-carrier protein] methyl ester. Reaction R10122. No gene is listed for this step.
10) Pimeloyl-[acyl-carrier protein] methyl ester => Pimeloyl-[acyl-carrier protein]. Pimeloyl-[acyl-carrier protein] methyl ester + H2O <=> Pimeloyl-[acyl-carrier protein] + Methanol (R09725, EC 3.1.1.85). Catalysed by pimeloyl-[acyl-carrier protein] methyl ester esterase: RK21_04654.

Reaction sequence 18 (genes listed for only part of it)
1) GTP => 2,5-Diamino-6-(5-phospho-D-ribosylamino)pyrimidin-4(3H)-one. Reaction R00425 (RK21_04491, RK21_01363, RK21_04497), as in step 1 of reaction sequence 3.
2) 2,5-Diamino-6-(5-phospho-D-ribosylamino)pyrimidin-4(3H)-one => Dihydroneopterin phosphate. Reaction R11072. No gene is listed for this step.
3) Dihydroneopterin phosphate => 7,8-Dihydroneopterin. Reaction R04621. No gene is listed for this step.
4) 7,8-Dihydroneopterin => 6-(Hydroxymethyl)-7,8-dihydropterin. 7,8-Dihydroneopterin <=> Glycolaldehyde + 6-(Hydroxymethyl)-7,8-dihydropterin (R03504, EC 4.1.2.25). Catalysed by 7,8-dihydroneopterin aldolase/epimerase/oxygenase: RK21_04625.
5) 6-(Hydroxymethyl)-7,8-dihydropterin => 6-Hydroxymethyl-7,8-dihydropterin diphosphate. ATP + 6-(Hydroxymethyl)-7,8-dihydropterin <=> AMP + 6-Hydroxymethyl-7,8-dihydropterin diphosphate (R03503, EC 2.7.6.3). Catalysed by 2-amino-4-hydroxy-6-hydroxymethyldihydropteridine diphosphokinase: RK21_04624, RK21_05882.
6) From the product of step 4: 6-(Hydroxymethyl)-7,8-dihydropterin => Dihydropteroate. 6-(Hydroxymethyl)-7,8-dihydropterin + 4-Aminobenzoate <=> Dihydropteroate + H2O (R03066, EC 2.5.1.15). Catalysed by dihydropteroate synthase: RK21_05862.
7) From the product of step 5: 6-Hydroxymethyl-7,8-dihydropterin diphosphate => Dihydropteroate. 6-Hydroxymethyl-7,8-dihydropterin diphosphate + 4-Aminobenzoate <=> Diphosphate + Dihydropteroate (R03067, EC 2.5.1.15). Catalysed by dihydropteroate synthase: RK21_05862.
8) Dihydropteroate => Dihydrofolate. ATP + Dihydropteroate + L-Glutamate <=> ADP + Orthophosphate + Dihydrofolate (R02237, EC 6.3.2.12, 6.3.2.17). Catalysed by dihydrofolate synthase / folylpolyglutamate synthase: RK21_03436.
9) Dihydrofolate <=> Tetrahydrofolate. Tetrahydrofolate + NAD+ <=> Dihydrofolate + NADH + H+ (R00936, EC 1.5.1.3). Catalysed by dihydrofolate reductase: RK21_05382. Alternatively: Tetrahydrofolate + NADP+ <=> Dihydrofolate + NADPH + H+ (R00939, EC 1.5.1.3). Catalysed by dihydrofolate reductase: RK21_05382.

Reaction sequence 19 (genes listed for only part of it)
1) Sulfur-carrier protein => Adenylyl-[sulfur-carrier protein]. Reaction R07459. No gene is listed for this step.
2) Adenylyl-[sulfur-carrier protein] => Thiocarboxy-[sulfur-carrier protein]. [Enzyme]-S-sulfanylcysteine + Adenylyl-[sulfur-carrier protein] + Reduced acceptor <=> AMP + Thiocarboxy-[sulfur-carrier protein] + [Enzyme]-cysteine + Acceptor (R07461, EC 2.8.1.4). Catalysed by tRNA uracil 4-sulfurtransferase: RK21_05471.
3) New starting compound: Glycine => Iminoglycine. Glycine + Oxygen <=> Iminoglycine + Hydrogen peroxide (R07463, EC 1.4.3.19). Catalysed by glycine oxidase: RK21_04389.
4) 1-Deoxy-D-xylulose 5-phosphate + Iminoglycine + Thiocarboxy-[sulfur-carrier protein] => 2-[(2R,5Z)-2-Carboxy-4-methylthiazol-5(2H)-ylidene]ethyl phosphate. 1-Deoxy-D-xylulose 5-phosphate + Iminoglycine + Thiocarboxy-[sulfur-carrier protein] <=> 2-[(2R,5Z)-2-Carboxy-4-methylthiazol-5(2H)-ylidene]ethyl phosphate + Sulfur-carrier protein + 2 H2O (R10247, EC 2.8.1.10). Catalysed by thiazole synthase: RK21_05413.
5) 2-[(2R,5Z)-2-Carboxy-4-methylthiazol-5(2H)-ylidene]ethyl phosphate => 2-(2-Carboxy-4-methylthiazol-5-yl)ethyl phosphate. Reaction R09977. No gene is listed for this step.
6) New starting compound: Aminoimidazole ribotide => 4-Amino-2-methyl-5-(phosphooxymethyl)pyrimidine. Aminoimidazole ribotide + S-Adenosyl-L-methionine <=> 4-Amino-2-methyl-5-(phosphooxymethyl)pyrimidine + 5'-Deoxyadenosine + L-Methionine + Formate + CO (R03472, EC 4.1.99.17). Catalysed by phosphomethylpyrimidine synthase: RK21_05608.
7) 4-Amino-2-methyl-5-(phosphooxymethyl)pyrimidine => 4-Amino-5-hydroxymethyl-2-methylpyrimidine diphosphate. ATP + 4-Amino-2-methyl-5-(phosphooxymethyl)pyrimidine <=> ADP + 4-Amino-5-hydroxymethyl-2-methylpyrimidine diphosphate (R04509, EC 2.7.4.7). Catalysed by hydroxymethylpyrimidine/phosphomethylpyrimidine kinase: RK21_05754.
8) 4-Amino-5-hydroxymethyl-2-methylpyrimidine diphosphate + 2-(2-Carboxy-4-methylthiazol-5-yl)ethyl phosphate => Thiamin monophosphate. 4-Amino-5-hydroxymethyl-2-methylpyrimidine diphosphate + 2-(2-Carboxy-4-methylthiazol-5-yl)ethyl phosphate <=> Thiamin monophosphate + Diphosphate + CO2 (R10712, EC 2.5.1.3). Catalysed by thiamine-phosphate pyrophosphorylase: RK21_05753.
9) Thiamin monophosphate => Thiamin diphosphate. ATP + Thiamin monophosphate <=> ADP + Thiamin diphosphate (R00617, EC 2.7.4.16). Catalysed by thiamine-monophosphate kinase: RK21_04494.

Reaction sequence 20
1) L-Glutamine => Carbamoyl phosphate. 2 ATP + L-Glutamine + HCO3- + H2O <=> 2 ADP + Orthophosphate + L-Glutamate + Carbamoyl phosphate (R00575, EC 6.3.5.5). Catalysed by carbamoyl-phosphate synthase large subunit: RK21_05856; carbamoyl-phosphate synthase small subunit: RK21_05855.
2) Carbamoyl phosphate => N-Carbamoyl-L-aspartate. Carbamoyl phosphate + L-Aspartate <=> Orthophosphate + N-Carbamoyl-L-aspartate (R01397, EC 2.1.3.2). Catalysed by aspartate carbamoyltransferase catalytic subunit: RK21_05523.
3) N-Carbamoyl-L-aspartate => (S)-Dihydroorotate. (S)-Dihydroorotate + H2O <=> N-Carbamoyl-L-aspartate (R01993, EC 3.5.2.3). Catalysed by dihydroorotase: RK21_00358, RK21_05522.
4) (S)-Dihydroorotate => Orotate. (S)-Dihydroorotate + Quinone <=> Orotate + Hydroquinone (R01868, EC 1.3.5.2). Catalysed by dihydroorotate dehydrogenase: RK21_03337.
5) Orotate + 5-Phospho-alpha-D-ribose 1-diphosphate => Orotidine 5'-phosphate. Orotidine 5'-phosphate + Diphosphate <=> Orotate + 5-Phospho-alpha-D-ribose 1-diphosphate (R01870, EC 2.4.2.10). Catalysed by orotate phosphoribosyltransferase: RK21_04925.
6) Orotidine 5'-phosphate => UMP. Orotidine 5'-phosphate <=> UMP + CO2 (R00965, EC 4.1.1.23). Catalysed by orotidine-5'-phosphate decarboxylase: RK21_03580.

Reaction sequence 21 (genes listed for only part of it)
1) L-Valine <=> 3-Methyl-2-oxobutanoic acid. L-Valine + 2-Oxoglutarate <=> 3-Methyl-2-oxobutanoic acid + L-Glutamate (R01214, EC 2.6.1.42). Catalysed by branched-chain amino acid aminotransferase: RK21_02336.
2) 3-Methyl-2-oxobutanoic acid => 2-Dehydropantoate. 5,10-Methylenetetrahydrofolate + 3-Methyl-2-oxobutanoic acid + H2O <=> Tetrahydrofolate + 2-Dehydropantoate (R01226, EC 2.1.2.11). Catalysed by 3-methyl-2-oxobutanoate hydroxymethyltransferase: RK21_05881.
3) 2-Dehydropantoate => (R)-Pantoate. (R)-Pantoate + NADP+ <=> 2-Dehydropantoate + NADPH + H+ (R02472, EC 1.1.1.169). Catalysed by 2-dehydropantoate 2-reductase: RK21_00181, RK21_02516, RK21_03126.
4) New starting compound: L-Aspartate => beta-Alanine. Reaction R00489. No gene is listed for this step.
5) (R)-Pantoate + beta-Alanine => Pantothenate. ATP + (R)-Pantoate + beta-Alanine <=> AMP + Diphosphate + Pantothenate (R02473, EC 6.3.2.1). Catalysed by pantoate--beta-alanine ligase: RK21_05880.

Reaction sequence 22 (genes listed for only part of it)
1) Tetrahydrofolate => 5,10-Methylenetetrahydrofolate. 5,10-Methylenetetrahydrofolate + Glycine + H2O <=> Tetrahydrofolate + L-Serine (R00945, EC 2.1.2.1). Catalysed by glycine hydroxymethyltransferase: RK21_02422, RK21_04344, RK21_04701.
2) 5,10-Methylenetetrahydrofolate <=> 5,10-Methenyltetrahydrofolate. 5,10-Methylenetetrahydrofolate + NADP+ <=> 5,10-Methenyltetrahydrofolate + NADPH (R01220, EC 1.5.1.5). Catalysed by methylenetetrahydrofolate dehydrogenase (NADP+) / methenyltetrahydrofolate cyclohydrolase: RK21_01373, RK21_03154.
3) 5,10-Methenyltetrahydrofolate <=> 10-Formyltetrahydrofolate. 5,10-Methenyltetrahydrofolate + H2O <=> 10-Formyltetrahydrofolate + H+ (R01655, EC 3.5.4.9). Catalysed by methylenetetrahydrofolate dehydrogenase (NADP+) / methenyltetrahydrofolate cyclohydrolase: RK21_01373, RK21_03154.
4) 10-Formyltetrahydrofolate => Tetrahydrofolate. Reaction R00943. No gene is listed for this step.

Further reactions
  Demethylmenaquinol => Menaquinol. Demethylmenaquinol + S-Adenosyl-L-methionine <=> Menaquinol + S-Adenosyl-L-homocysteine (R09736, EC 2.1.1.163). Catalysed by demethylmenaquinone methyltransferase / 2-methoxy-6-polyprenyl-1,4-benzoquinol methylase: RK21_05509.
  Coproporphyrin III => Fe-coproporphyrin III. Fe-coproporphyrin III + 2 H+ <=> Coproporphyrin III + Fe2+ (R11329, EC 4.99.1.9). Catalysed by protoporphyrin/coproporphyrin ferrochelatase: RK21_04205.
  D-Glucose 1-phosphate => UDP-glucose. UTP + D-Glucose 1-phosphate <=> Diphosphate + UDP-glucose (R00289, EC 2.7.7.9). Catalysed by UTP--glucose-1-phosphate uridylyltransferase: RK21_01329.
  UDP-glucose => UDP-glucuronate. UDP-glucose + H2O + 2 NAD+ <=> UDP-glucuronate + 2 NADH + 2 H+ (R00286, EC 1.1.1.22). Catalysed by UDPglucose 6-dehydrogenase: RK21_01665.
  3-Aminopropanal => beta-Alanine. 3-Aminopropanal + NAD+ + H2O <=> beta-Alanine + NADH + H+ (R00904, EC 1.2.1.3). Catalysed by aldehyde dehydrogenase (NAD+): RK21_01450.
  8-Amino-7-(carboxyamino)nonanoate => Dethiobiotin. 8-Amino-7-(carboxyamino)nonanoate + ATP <=> Dethiobiotin + ADP + Orthophosphate (R12934, EC 6.3.3.3). Catalysed by dethiobiotin synthetase: RK21_04652.
  Chorismate => 4-Amino-4-deoxychorismate. Chorismate + L-Glutamine <=> 4-Amino-4-deoxychorismate + L-Glutamate (R01716, EC 2.6.1.85). Catalysed by para-aminobenzoate synthetase component I: RK21_03120.
  4-Amino-4-deoxychorismate => 4-Aminobenzoate. 4-Amino-4-deoxychorismate <=> 4-Aminobenzoate + Pyruvate (R05553, EC 4.1.3.38). Catalysed by 4-amino-4-deoxychorismate lyase: RK21_03476.
  Phylloquinone => Phylloquinol. Phylloquinone + NADH + H+ <=> Phylloquinol + NAD+ (R03816, EC 1.6.5.2). Catalysed by NAD(P)H dehydrogenase (quinone): RK21_01451, RK21_02440; NAD(P)H dehydrogenase (quinone): RK21_03760.
  Heme => Heme O. Heme + H2O + trans,trans-Farnesyl diphosphate <=> Heme O + Diphosphate (R07411, EC 2.5.1.141). Catalysed by heme o synthase: RK21_04132, RK21_05198.
  Heme O => Heme A. Heme O + H2O + 2 Acceptor <=> Heme A + 2 Reduced acceptor (R07412, EC 1.17.99.9). Catalysed by heme a synthase: RK21_05197.
  GTP => 7,8-Dihydroneopterin 3'-triphosphate. GTP + H2O <=> 7,8-Dihydroneopterin 3'-triphosphate + Formate (R00424, EC 3.5.4.16). Catalysed by GTP cyclohydrolase IA: RK21_01206, RK21_03568; GTP cyclohydrolase IB: RK21_05002.
  7,8-Dihydroneopterin 3'-triphosphate => 6-Pyruvoyltetrahydropterin. 7,8-Dihydroneopterin 3'-triphosphate <=> 6-Pyruvoyltetrahydropterin + Triphosphate (R04286, EC 4.2.3.12). Catalysed by 6-pyruvoyltetrahydropterin/6-carboxytetrahydropterin synthase: RK21_03105.
  4-Methyl-5-(2-phosphooxyethyl)thiazole + 4-Amino-5-hydroxymethyl-2-methylpyrimidine diphosphate => Thiamin monophosphate. 4-Amino-5-hydroxymethyl-2-methylpyrimidine diphosphate + 4-Methyl-5-(2-phosphooxyethyl)thiazole <=> Diphosphate + Thiamin monophosphate (R03223, EC 2.5.1.3). Catalysed by thiamine-phosphate pyrophosphorylase: RK21_05753.
  Menaquinone => Menaquinol. Menaquinone + H+ + NADH <=> Menaquinol + NAD+ (R02964, EC 1.6.5.2). Catalysed by NAD(P)H dehydrogenase (quinone): RK21_01451, RK21_02440; NAD(P)H dehydrogenase (quinone): RK21_03760.
  NAD+ => NADP+. ATP + NAD+ <=> ADP + NADP+ (R00104, EC 2.7.1.23). Catalysed by NAD+ kinase: RK21_03419.
  Dihydrofolate <=> Folate. Dihydrofolate + NAD+ <=> Folate + NADH + H+ (R02235, EC 1.5.1.3). Catalysed by dihydrofolate reductase: RK21_05382.
  Folate => Tetrahydrofolate. Tetrahydrofolate + 2 NAD+ <=> Folate + 2 NADH + 2 H+ (R00937, EC 1.5.1.3). Catalysed by dihydrofolate reductase: RK21_05382.
  Tetrahydrofolate <=> THF-L-glutamate. ATP + Tetrahydrofolate + L-Glutamate <=> ADP + Orthophosphate + THF-L-glutamate (R00942, EC 6.3.2.17). Catalysed by dihydrofolate synthase / folylpolyglutamate synthase: RK21_03436.
  Folate => Tetrahydrofolate. Tetrahydrofolate + 2 NADP+ <=> Folate + 2 NADPH + 2 H+ (R00940, EC 1.5.1.3). Catalysed by dihydrofolate reductase: RK21_05382.
  Dihydrofolate <=> Folate. Dihydrofolate + NADP+ <=> Folate + NADPH + H+ (R02236, EC 1.5.1.3). Catalysed by dihydrofolate reductase: RK21_05382.
  Thiamine => 5-(2-Hydroxyethyl)-4-methylthiazole + 4-Amino-5-hydroxymethyl-2-methylpyrimidine. Thiamine + H2O <=> 4-Amino-5-hydroxymethyl-2-methylpyrimidine + 5-(2-Hydroxyethyl)-4-methylthiazole + H+ (R02133, EC 3.5.99.2). Catalysed by thiaminase (transcriptional activator TenA): RK21_01937, RK21_01938.
  4-Amino-5-hydroxymethyl-2-methylpyrimidine => 4-Amino-2-methyl-5-(phosphooxymethyl)pyrimidine. ATP + 4-Amino-5-hydroxymethyl-2-methylpyrimidine <=> ADP + 4-Amino-2-methyl-5-(phosphooxymethyl)pyrimidine (R03471, EC 2.7.1.49). Catalysed by hydroxymethylpyrimidine/phosphomethylpyrimidine kinase: RK21_05754.
  Enzyme N6-(dihydrolipoyl)lysine <=> Enzyme N6-(lipoyl)lysine. Enzyme N6-(dihydrolipoyl)lysine + NAD+ <=> Enzyme N6-(lipoyl)lysine + NADH + H+ (R07618, EC 1.8.1.4). Catalysed by dihydrolipoyl dehydrogenase: RK21_00692, RK21_00913, RK21_05006.
  Pyridoxal <=> Pyridoxal phosphate. ATP + Pyridoxal <=> ADP + Pyridoxal phosphate (R00174, EC 2.7.1.35). Catalysed by pyridoxine kinase: RK21_04997.
  L-Methionine => S-Adenosyl-L-methionine. Orthophosphate + Diphosphate + S-Adenosyl-L-methionine <=> ATP + L-Methionine + H2O (R00177, EC 2.5.1.6). Catalysed by S-adenosylmethionine synthetase: RK21_05558.
  Nicotinamide => Nicotinate. Nicotinamide + H2O <=> Nicotinate + Ammonia (R01268, EC 3.5.1.19). Catalysed by nicotinamidase/pyrazinamidase: RK21_01477.
  Nicotinate => Nicotinate D-ribonucleotide. Nicotinate D-ribonucleotide + Diphosphate + ADP + Orthophosphate <=> Nicotinate + 5-Phospho-alpha-D-ribose 1-diphosphate + ATP + H2O + H+ (R01724, EC 6.3.4.21). Catalysed by nicotinate phosphoribosyltransferase: RK21_01476, RK21_05664.
  Cob(I)alamin => Cobamide coenzyme. ATP + Cob(I)alamin <=> Triphosphate + Cobamide coenzyme (R01492, EC 2.5.1.17). Catalysed by cob(I)alamin adenosyltransferase: RK21_00179; cob(I)alamin adenosyltransferase: RK21_03731.
  Pyridoxine <=> Pyridoxine phosphate. ATP + Pyridoxine <=> ADP + Pyridoxine phosphate (R01909, EC 2.7.1.35). Catalysed by pyridoxine kinase: RK21_04997.
  3-(4-Hydroxyphenyl)pyruvate => Homogentisate. 3-(4-Hydroxyphenyl)pyruvate + Oxygen <=> Homogentisate + CO2 (R02521, EC 1.13.11.27). Catalysed by 4-hydroxyphenylpyruvate dioxygenase: RK21_01755.
  L-Cysteine => [Enzyme]-S-sulfanylcysteine. [Enzyme]-cysteine + L-Cysteine <=> [Enzyme]-S-sulfanylcysteine + L-Alanine (R07460, EC 2.8.1.7). Catalysed by cysteine desulfurase: RK21_01353, RK21_04094.
  Reduced FMN => Dimethylbenzimidazole. Reduced FMN + Oxygen <=> Dimethylbenzimidazole + D-Erythrose 4-phosphate + H2O (R09083, EC 1.13.11.79). Catalysed by 5,6-dimethylbenzimidazole synthase: RK21_03729.
  7,8-Dihydrobiopterin => Tetrahydrobiopterin. Tetrahydrobiopterin + NADP+ <=> 7,8-Dihydrobiopterin + NADPH + H+ (R11765, EC 1.5.1.3). Catalysed by dihydrofolate reductase: RK21_05382.
  THF-polyglutamate <=> THF-polyglutamate. ATP + THF-polyglutamate(n) + L-Glutamate <=> ADP + Orthophosphate + THF-polyglutamate(n+1) (R04241, EC 6.3.2.17). Catalysed by dihydrofolate synthase / folylpolyglutamate synthase: RK21_03436.

Name of this pathway: Biosynthesis of cofactors - Pseudomonas plecoglossicida
KEGG pathway ppj01240

Modules complete in this genome
  Riboflavin biosynthesis, plants and bacteria, GTP => riboflavin/FMN/FAD (M00125)
  Adenine ribonucleotide biosynthesis, IMP => ADP,ATP (M00049)
  Pyrimidine ribonucleotide biosynthesis, UMP => UDP/UTP,CDP/CTP (M00052)
  NAD biosynthesis, aspartate => quinolinate => NAD (M00115)
  Ubiquinone biosynthesis, prokaryotes, chorismate (+ polyprenyl-PP) => ubiquinol (M00117)
  Glutathione biosynthesis, glutamate => glutathione (M00118)
  Coenzyme A biosynthesis, pantothenate => CoA (M00120)
  Heme biosynthesis, plants and bacteria, glutamate => heme (M00121)
  Cobalamin biosynthesis, cobyrinate a,c-diamide => cobalamin (M00122)
  Biotin biosynthesis, pimeloyl-ACP/CoA => biotin (M00123)
  Pyridoxal phosphate biosynthesis, erythrose-4P => pyridoxal-P (M00124)
  Siroheme biosynthesis, glutamyl-tRNA => siroheme (M00846)
  Lipoic acid biosynthesis, plants and bacteria, octanoyl-ACP => dihydrolipoyl-E2/H (M00881)
  Molybdenum cofactor biosynthesis, GTP => molybdenum cofactor (M00880)
